Glycerophospholipid metabolism in Prevotella sp. P5-108
Subsystem of 2024225.0 (lanl/friendlyNets), a genome-scale metabolic model of Prevotella sp. P5-108. It holds 4 reactions and 4 genes.
The model file names no subsystems; reactions are grouped by the subsystem or pathway that their identifiers have in BiGG, VMH, KEGG or MetaCyc, so a group may be only a fragment of its pathway.

1. sn-Glycerol-3-phosphate:NADP+ 2-oxidoreductase, EC 1.1.1.94
   NADP + Glycerol-3-phosphate <-> NADPH + H+ + Glycerone-phosphate  (cytosol)
   Genes: WP_022310826.1

2. sn-Glycerol-3-phosphate:NAD+ 2-oxidoreductase, EC 1.1.1.8, 1.1.1.94
   NAD + Glycerol-3-phosphate <-> NADH + H+ + Glycerone-phosphate  (cytosol)
   Genes: WP_022310826.1

3. sn-Glycerol-3-phosphate:(acceptor) 2-oxidoreductase, EC 1.1.5.3, 1.1.99.5
   FAD + H+ + Glycerol-3-phosphate <-> Glycerone-phosphate + FADH2  (cytosol)
   Genes: WP_094466282.1 or WP_094384686.1

4. CTP:sn-glycerol-3-phosphate cytidylyltransferase, EC 2.7.7.39
   CTP + Glycerol-3-phosphate -> CDPglycerol + PPi  (cytosol)
   Genes: WP_094466640.1

Genes: WP_022310826.1, WP_094466282.1, WP_094384686.1, WP_094466640.1